model_acaldus2 (ruirnunes/MicrobialCommunity): Propanoate metabolism
Organism: an organism or community that the file does not name
7 reactions and 6 genes.

1. ATP + Propanoate <=> Diphosphate + Propionyladenylate (R01354__cytop), EC 6.2.1.1, 6.2.1.17
   Propanoate + ATP ⇌ Diphosphate + Propionyladenylate  (cytoplasmic)
   KEGG R01354

2. Propionyladenylate + CoA => AMP + Propanoyl-CoA (R00926__cytop), EC 6.2.1.1, 6.2.1.17
   CoA + Propionyladenylate → Propanoyl-CoA + AMP  (cytoplasmic)
   KEGG R00926

3. Propanoyl-CoA + Orthophosphate <=> Propanoyl phosphate + CoA (R00921__cytop), EC 2.3.1.222, 2.3.1.8
   Propanoyl-CoA + Orthophosphate ⇌ Propanoyl phosphate + CoA  (cytoplasmic)
   Genes: Atc_1534
   KEGG R00921

4. ATP + Propanoate <=> ADP + Propanoyl phosphate (R01353__cytop), EC 2.7.2.1, 2.7.2.15
   Propanoate + ATP ⇌ ADP + Propanoyl phosphate  (cytoplasmic)
   Genes: Atc_1324
   KEGG R01353

5. ATP + Propanoate + CoA <=> ADP + Orthophosphate + Propanoyl-CoA (R00920__cytop), EC 6.2.1.13
   CoA + Propanoate + ATP ⇌ Propanoyl-CoA + ADP + Orthophosphate  (cytoplasmic)
   Genes: Atc_1528
   KEGG R00920

6. ATP + Acetyl-CoA + HCO3- => ADP + Orthophosphate + Malonyl-CoA (R00742__cytop), EC 6.4.1.2
   ATP + HCO3- + Acetyl-CoA + H+ → ADP + Orthophosphate + Malonyl-CoA  (cytoplasmic)
   Genes: Atc_2872
   KEGG R00742

7. Orthophosphate + ADP + Succinyl-CoA <=> ATP + CoA + Succinate (R00405__cytop), EC 6.2.1.5
   Succinyl-CoA + ADP + Orthophosphate ⇌ Succinate + CoA + ATP  (cytoplasmic)
   Genes: Atc_2437 and Atc_2439
   KEGG R00405

Genes: Atc_2872, Atc_1534, Atc_2437, Atc_2439, Atc_1324, Atc_1528